Cardiolipin Biosynthesis CL(a-13:0/i-16:0/i-14:0/i-19:0)[rac] (PW601108)

Organism: Bos taurus
Category: Metabolic
Propagated by homology from PW455907

Reactions among these elements:
1. Dihydroxyacetone phosphate + NADH => Glycerol 3-phosphate + NAD; catalyst: Glycerol-3-phosphate dehydrogenase [NAD(+)], cytoplasmic (GPD1)
2. Anteisotridecanoyl-CoA + Glycerol 3-phosphate => Coenzyme A + LysoPA(a-13:0/0:0); catalyst: Glycerol-3-phosphate acyltransferase
3. LysoPA(a-13:0/0:0) + Isohexadecanoyl-CoA => PA(a-13:0/i-16:0) + Coenzyme A; catalyst: 1-Acyl-sn-glycerol-3-phosphate acyltransferase epsilon
4. Cytidine triphosphate + PA(a-13:0/i-16:0) => Pyrophosphate + CDP-DG(a-13:0/i-16:0); catalyst: Phosphatidate cytidylyltransferase 2
5. CDP-DG(a-13:0/i-16:0) + Glycerol 3-phosphate => PGP(a-13:0/i-16:0) + Cytidine monophosphate; catalyst: CDP-diacylglycerol--glycerol-3-phosphate 3-phosphatidyltransferase, mitochondrial

Proteins:
Glycerol-3-phosphate dehydrogenase [NAD(+)], cytoplasmic (GPD1, Q5EA88); Glycerol-3-phosphate dehydrogenase [NAD(+)], cytoplasmic (GPD1, Q2HJE6); Phosphatidate cytidylyltransferase 2 (CDS2, A0JNC1); CDP-diacylglycerol--glycerol-3-phosphate 3-phosphatidyltransferase, mitochondrial (PGS1, Q2KJ28); Glycerol-3-phosphate acyltransferase; 1-Acyl-sn-glycerol-3-phosphate acyltransferase epsilon; Phosphatidylglycerophosphatase and protein-tyrosine phosphatase 1; Cardiolipin synthase

Genes in the diagram:
GPAM, AGPAT4, PTPMT1, CRLS1

Metabolites:
Anteisotridecanoyl-CoA; CDP-DG(a-13:0/i-16:0); CDP-DG(i-14:0/i-19:0); Coenzyme A; Cytidine monophosphate; Cytidine triphosphate; Dihydroxyacetone phosphate; Glycerol 3-phosphate; Hydrogen Ion; Isohexadecanoyl-CoA; LysoPA(a-13:0/0:0); NAD; NADH; PA(a-13:0/i-16:0); PG(16:0/16:0); PGP(a-13:0/i-16:0); Phosphate; Pyrophosphate; Water

Description:
Cardiolipin (CL) is an important component of the inner mitochondrial membrane where it constitutes about 20% of the total lipid composition. It is essential for the optimal function of numerous enzymes that are involved in mitochondrial energy metabolism (Wikipedia). Cardiolipin biosynthesis occurs mainly in the mitochondria, but there also exists an alternative synthesis route for CDP-diacylglycerol that takes place in the endoplasmic reticulum. This second route may supplement this pathway. All membrane-localized enzymes are coloured dark green in the image. First, dihydroxyacetone phosphate (or glycerone phosphate) from glycolysis is used by the cytosolic enzyme glycerol-3-phosphate dehydrogenase [NAD(+)] to synthesize sn-glycerol 3-phosphate. Second, the mitochondrial outer membrane enzyme glycerol-3-phosphate acyltransferase esterifies an acyl-group to the sn-1 position of sn-glycerol 3-phosphate to form 1-acyl-sn-glycerol 3-phosphate (lysophosphatidic acid or LPA). Third, the enzyme 1-acyl-sn-glycerol-3-phosphate acyltransferase converts LPA into phosphatidic acid (PA or 1,2-diacyl-sn-glycerol 3-phosphate) by esterifying an acyl-group to the sn-2 position of the glycerol backbone. PA is then transferred to the inner mitochondrial membrane to continue cardiolipin synthesis. Fourth, magnesium-dependent phosphatidate cytidylyltransferase catalyzes the conversion of PA into CDP-diacylglycerol. Fifth, CDP-diacylglycerol--glycerol-3-phosphate 3-phosphatidyltransferase synthesizes phosphatidylglycerophosphate (PGP). Sixth, phosphatidylglycerophosphatase and protein-tyrosine phosphatase dephosphorylates PGP to form phosphatidylglycerol (PG). Last, cardiolipin synthase catalyzes the synthesis of cardiolipin by transferring a phosphatidyl group from a second CDP-diacylglycerol to PG. It requires a divalent metal cation cofactor.